Glycerophospholipid metabolism in an organism or community that the file does not name
Subsystem of TorientalisShintoku (maureencarey/paradigm), a genome-scale metabolic model of an organism or community that the file does not name. It holds 57 reactions and 13 genes.
The model file names no subsystems; reactions are grouped by the subsystem or pathway that their identifiers have in BiGG, VMH, KEGG or MetaCyc, so a group may be only a fragment of its pathway.

- 2-Acyl-sn-glycero-3-phosphoglycerol (n-C12:0) + ATP + Dodecanoate (n-C12:0) → AMP + Phosphatidylglycerol (didodecanoyl, n-C12:0) + Diphosphate in the cytosol. 2-acyl-glycerophospho-glycerol acyltransferase (n-C12:0), encoded by TOT_020000093-t26_1-p1. MetaNetX MNXR94771.
- 2 Phosphatidylglycerol (didodecanoyl, n-C12:0) → Cardiolipin (tetradodecanoyl, n-C12:0) + Glycerol in the cytosol. Cardiolipin synthase (n-C12:0), no gene assigned. MetaNetX MNXR96781.
- 2-Acyl-sn-glycero-3-phosphoglycerol (n-C14:1) + ATP + Tetradecenoate (n-C14:1) → AMP + Phosphatidylglycerol (ditetradec-7-enoyl, n-C14:1) + Diphosphate in the cytosol. 2-acyl-glycerophospho-glycerol acyltransferase (n-C14:1), encoded by TOT_020000093-t26_1-p1. MetaNetX MNXR94773.
- 2-Acyl-sn-glycero-3-phosphoglycerol (n-C18:0) + ATP + Octadecanoate (n-C18:0) → AMP + Phosphatidylglycerol (dioctadecanoyl, n-C18:0) + Diphosphate in the cytosol. 2-acyl-glycerophospho-glycerol acyltransferase (n-C18:0), encoded by TOT_020000093-t26_1-p1. MetaNetX MNXR94776.
- 2 Phosphatidylglycerol (dioctadecanoyl, n-C18:0) → Cardiolipin (tetraoctadecanoyl, n-C18:0) + Glycerol in the cytosol. Cardiolipin synthase (n-C18:0), no gene assigned. MetaNetX MNXR96787.
- 1-octadecanoyl-sn-glycerol 3-phosphate + Octadecanoyl-ACP (n-C18:0ACP) → Acyl carrier protein + 1,2-dioctadecanoyl-sn-glycerol 3-phosphate in the cytosol. 1-octadecanoyl-sn-glycerol 3-phosphate O-acyltransferase (n-C18:0) (EC 2.3.1.51), encoded by TOT_020000716-t26_1-p1. MetaNetX MNXR95565.
- CTP + H+ + 1,2-dioctadecanoyl-sn-glycerol 3-phosphate → CDP-1,2-dioctadecanoylglycerol + Diphosphate in the cytosol. CDP-diacylglycerol synthetase (n-C18:0) (EC 2.7.7.41), encoded by TOT_040000880-t26_1-p1. MetaNetX MNXR97160.
- H+ + Phosphatidylserine (didodecanoyl, n-C12:0) → CO2 + Phosphatidylethanolamine (didodecanoyl, n-C12:0) in the cytosol. Phosphatidylserine decarboxylase (n-C12:0) (EC 4.1.1.65), encoded by TOT_010001371-t26_1-p1. MetaNetX MNXR103229.
- H+ + Phosphatidylserine (dihexadecanoyl, n-C16:0) → CO2 + Phosphatidylethanolamine (dihexadecanoyl, n-C16:0) in the cytosol. Phosphatidylserine decarboxylase (n-C16:0) (EC 4.1.1.65), encoded by TOT_010001371-t26_1-p1. MetaNetX MNXR103232.
- CTP + 3 H+ + 1-(9Z)-octadecenoyl,2-hexadecanoyl-sn-glycerol 3-phosphate → CDP-1-(11Z)-octadecenoyl,2-hexadecanoyl-sn-glycerol + Diphosphate in the cytosol. CDP-diacylglycerol synthetase (18:1(9Z)/16:0), encoded by TOT_040000880-t26_1-p1. MetaNetX MNXR96549.
- CDP-1-(11Z)-octadecenoyl,2-hexadecanoyl-sn-glycerol + Glycerol 3-phosphate → CMP + Phosphatidylglycerophosphate (1-(9Z)-octadecenoyl,2-hexadecanoyl, 18:1(9Z)/16:0) in the cytosol. Phosphatidylglycerolphosphate synthase (18:1(9Z)/16:0), encoded by TOT_020001094-t26_1-p1. MetaNetX MNXR102587.
- 2-Acyl-sn-glycero-3-phosphoethanolamine (n-C14:0) + ATP + Tetradecanoate (n-C14:0) → AMP + Phosphatidylethanolamine (ditetradecanoyl, n-C14:0) + Diphosphate in the cytosol. 2-acyl-glycerophospho-ethanolamine acyltransferase (n-C14:0), encoded by TOT_020000093-t26_1-p1. MetaNetX MNXR94758.
- 2-Acyl-sn-glycero-3-phosphoethanolamine (n-C16:0) + ATP + Hexadecanoate (n-C16:0) → AMP + Phosphatidylethanolamine (dihexadecanoyl, n-C16:0) + Diphosphate in the cytosol. 2-acyl-glycerophospho-ethanolamine acyltransferase (n-C16:0) (EC 2.3.1.40), encoded by TOT_020000093-t26_1-p1. MetaNetX MNXR94760.
- 2-Acyl-sn-glycero-3-phosphoglycerol (n-C16:1) + ATP + Hexadecenoate (n-C16:1) → AMP + Phosphatidylglycerol (dihexadec-9-enoyl, n-C16:1) + Diphosphate in the cytosol. 2-acyl-glycerophospho-glycerol acyltransferase (n-C16:1), encoded by TOT_020000093-t26_1-p1. MetaNetX MNXR94775.
- 2 Phosphatidylglycerol (dihexadec-9-enoyl, n-C16:1) → Cardiolipin (tetrahexadec-9-enoyl, n-C16:1) + Glycerol in the cytosol. Cardiolipin synthase (n-C16:1), no gene assigned. MetaNetX MNXR96786.
- CTP + H+ + 1,2-ditetradec-7-enoyl-sn-glycerol 3-phosphate → CDP-1,2-ditetradec-7-enoylglycerol + Diphosphate in the cytosol. CDP-diacylglycerol synthetase (n-C14:1) (EC 2.7.7.41), encoded by TOT_040000880-t26_1-p1. MetaNetX MNXR97156.
- H+ + Phosphatidylserine (ditetradecanoyl, n-C14:0) → CO2 + Phosphatidylethanolamine (ditetradecanoyl, n-C14:0) in the cytosol. Phosphatidylserine decarboxylase (n-C14:0), encoded by TOT_010001371-t26_1-p1. MetaNetX MNXR103230.
- H+ + Phosphatidylserine (ditetradec-7-enoyl, n-C14:1) → CO2 + Phosphatidylethanolamine (ditetradec-7-enoyl, n-C14:1) in the cytosol. Phosphatidylserine decarboxylase (n-C14:1), encoded by TOT_010001371-t26_1-p1. MetaNetX MNXR103231.
- H+ + Phosphatidylserine (dihexadec-9-enoyl, n-C16:1) → CO2 + Phosphatidylethanolamine (dihexadec-9enoyl, n-C16:1) in the cytosol. Phosphatidylserine decarboxylase (n-C16:1) (EC 4.1.1.65), encoded by TOT_010001371-t26_1-p1. MetaNetX MNXR103233.
- 1-Acyl-sn-glycerol 3-phosphate (branched C19:0) + 10methyl stearyoyl-ACP → Acyl carrier protein + 1,2-sn-glycerol 3-phosphate in the cytosol. AGPAT190, encoded by TOT_020000716-t26_1-p1. MetaNetX MNXR95579.
- CTP + H+ + 1,2-sn-glycerol 3-phosphate → Cdp diacylglycerol (C19:0, C19:0) + Diphosphate in the cytosol. DASYN190190, encoded by TOT_040000880-t26_1-p1. MetaNetX MNXR97167.
- 2-Acyl-sn-glycero-3-phosphoethanolamine (n-C14:1) + ATP + Tetradecenoate (n-C14:1) → AMP + Phosphatidylethanolamine (ditetradec-7-enoyl, n-C14:1) + Diphosphate in the cytosol. 2-acyl-glycerophospho-ethanolamine acyltransferase (n-C14:1), encoded by TOT_020000093-t26_1-p1. MetaNetX MNXR94759.
- 2-Acyl-sn-glycero-3-phosphoglycerol (n-C16:0) + ATP + Hexadecanoate (n-C16:0) → AMP + Phosphatidylglycerol (dihexadecanoyl, n-C16:0) + Diphosphate in the cytosol. 2-acyl-glycerophospho-glycerol acyltransferase (n-C16:0), encoded by TOT_020000093-t26_1-p1. MetaNetX MNXR94774.
- 2 Phosphatidylglycerol (dihexadecanoyl, n-C16:0) → Cardiolipin (tetrahexadecanoyl, n-C16:0) + Glycerol in the cytosol. Cardiolipin synthase (n-C16:0), no gene assigned. MetaNetX MNXR96784.
- 1-hexadec-9-enoyl-sn-glycerol 3-phosphate + Cis-hexadec-9-enoyl-[acyl-carrier protein] (n-C16:1) → Acyl carrier protein + 1,2-dihexadec-9-enoyl-sn-glycerol 3-phosphate in the cytosol. 1-hexadec-7-enoyl-sn-glycerol 3-phosphate O-acyltransferase (n-C16:1) (EC 2.3.1.51), encoded by TOT_020000716-t26_1-p1. MetaNetX MNXR95564.
- CTP + H+ + 1,2-dihexadec-9-enoyl-sn-glycerol 3-phosphate → CDP-1,2-dihexadec-9-enoylglycerol + Diphosphate in the cytosol. CDP-diacylglycerol synthetase (n-C16:1) (EC 2.7.7.41), encoded by TOT_040000880-t26_1-p1. MetaNetX MNXR97159.
- H+ + Phosphatidylserine (dioctadec-11-enoyl, n-C18:1) → CO2 + Phosphatidylethanolamine (dioctadec-11-enoyl, n-C18:1) in the cytosol. Phosphatidylserine decarboxylase (n-C18:1) (EC 4.1.1.65), encoded by TOT_010001371-t26_1-p1. MetaNetX MNXR103235.
- Choline phosphate + CTP + H+ → CDPcholine + Diphosphate in the cytosol. Choline phosphate cytididyltransferase (EC 2.7.7.15), encoded by TOT_020000859-t26_1-p1. Rhea 18999, 19000; KEGG R01890; MetaNetX MNXR96686.
- ATP + Ethanolamine → ADP + Ethanolamine phosphate + H+ in the cytosol. Ethanolamine kinase (EC 2.7.1.82), encoded by TOT_010000505-t26_1-p1 or TOT_010001320-t26_1-p1. Rhea 13071, 13072; KEGG R01468; MetaNetX MNXR97969.
- CTP + Ethanolamine phosphate + H+ → CDPethanolamine + Diphosphate in the cytosol. Phosphoethanolamine cytidyltransferase (EC 2.7.7.14), encoded by TOT_020000859-t26_1-p1 or TOT_040000713-t26_1-p1. Rhea 24595, 24594; KEGG R02038; MetaNetX MNXR102498.
- 1,2-Diacyl-sn-glycerol (1-octadecanoyl,2-(9Z)-octadecenoyl, 18:0/18:1(9Z)) + CDPethanolamine → CMP + H+ + Phosphatidylethanolamine (18:0/18:1(9Z)) in the cytosol. CDP-ethanolamine: diacylglycerol ethanolamine phosphotransferase (18:0/18:1(9Z)), encoded by TOT_010001126-t26_1-p1. MetaNetX MNXR97970.
- 1,2-Diacyl-sn-glycerol (1-(11Z)-octadecenoyl,2-(9Z)-octadecenoyl, 18:1(11Z)/18:1(9Z)) + CDPethanolamine → CMP + H+ + Phosphatidylethanolamine (18:1(11Z)/18:1(9Z)) in the cytosol. CDP-ethanolamine: diacylglycerol ethanolamine phosphotransferase (18:1(11Z)/18:1(9Z)), encoded by TOT_010001126-t26_1-p1. MetaNetX MNXR97971.
- 1,2-Diacyl-sn-glycerol (1,2-di-(9Z)-octadecenoyl, 18:1(9Z)/18:1(9Z)) + CDPethanolamine → CMP + H+ + Phosphatidylethanolamine (18:1(9Z)/18:1(9Z)) in the cytosol. CDP-ethanolamine: diacylglycerol ethanolamine phosphotransferase (18:1(9Z)/18:1(9Z)), encoded by TOT_010001126-t26_1-p1. MetaNetX MNXR97972.
- CTP + 3 H+ + 1-(11Z)-octadecenoyl,2-hexadecanoyl-sn-glycerol 3-phosphate → CDP-1-(9Z)-octadecenoyl,2-hexadecanoyl-sn-glycerol + Diphosphate in the cytosol. CDP-diacylglycerol synthetase (18:1(11Z)/16:0), encoded by TOT_040000880-t26_1-p1. MetaNetX MNXR96548.
- CDP-1-(9Z)-octadecenoyl,2-hexadecanoyl-sn-glycerol + Glycerol 3-phosphate → CMP + Phosphatidylglycerophosphate (1-(11Z)-octadecenoyl,2-hexadecanoyl, 18:1(11Z)/16:0) in the cytosol. Phosphatidylglycerolphosphate synthase (18:1(11Z)/16:0), encoded by TOT_020001094-t26_1-p1. MetaNetX MNXR102586.
- 2-Acyl-sn-glycero-3-phosphoethanolamine (n-C12:0) + ATP + Dodecanoate (n-C12:0) → AMP + Phosphatidylethanolamine (didodecanoyl, n-C12:0) + Diphosphate in the cytosol. 2-acyl-glycerophospho-ethanolamine acyltransferase (n-C12:0), encoded by TOT_020000093-t26_1-p1. MetaNetX MNXR94757.
- 2-Acyl-sn-glycero-3-phosphoethanolamine (n-C16:1) + ATP + Hexadecenoate (n-C16:1) → AMP + Phosphatidylethanolamine (dihexadec-9enoyl, n-C16:1) + Diphosphate in the cytosol. 2-acyl-glycerophospho-ethanolamine acyltransferase (n-C16:1), encoded by TOT_020000093-t26_1-p1. MetaNetX MNXR94761.
- 2-Acyl-sn-glycero-3-phosphoethanolamine (n-C18:0) + ATP + Octadecanoate (n-C18:0) → AMP + Phosphatidylethanolamine (dioctadecanoyl, n-C18:0) + Diphosphate in the cytosol. 2-acyl-glycerophospho-ethanolamine acyltransferase (n-C18:0) (EC 2.3.1.40), encoded by TOT_020000093-t26_1-p1. MetaNetX MNXR94762.
- 2-Acyl-sn-glycero-3-phosphoethanolamine (n-C18:1) + ATP + Octadecenoate (n-C18:1) → AMP + Phosphatidylethanolamine (dioctadec-11-enoyl, n-C18:1) + Diphosphate in the cytosol. 2-acyl-glycerophospho-ethanolamine acyltransferase (n-C18:1), encoded by TOT_020000093-t26_1-p1. MetaNetX MNXR94763.
- 2-Acyl-sn-glycero-3-phosphoglycerol (n-C14:0) + ATP + Tetradecanoate (n-C14:0) → AMP + Phosphatidylglycerol (ditetradecanoyl, n-C14:0) + Diphosphate in the cytosol. 2-acyl-glycerophospho-glycerol acyltransferase (n-C14:0), encoded by TOT_020000093-t26_1-p1. MetaNetX MNXR94772.
- 2 Phosphatidylglycerol (ditetradecanoyl, n-C14:0) → Cardiolipin (tetratetradecanoyl, n-C14:0) + Glycerol in the cytosol. Cardiolipin synthase (n-C14:0), no gene assigned. MetaNetX MNXR96782.
- 2-Acyl-sn-glycero-3-phosphoglycerol (n-C18:1) + ATP + Octadecenoate (n-C18:1) → AMP + Phosphatidylglycerol (dioctadec-11-enoyl, n-C18:1) + Diphosphate in the cytosol. 2-acyl-glycerophospho-glycerol acyltransferase (n-C18:1), encoded by TOT_020000093-t26_1-p1. MetaNetX MNXR94777.
- 2 Phosphatidylglycerol (dioctadec-11-enoyl, n-C18:1) → Cardiolipin (tetraoctadec-11-enoyl, n-C18:1) + Glycerol in the cytosol. Cardiolipin synthase (n-C18:1), no gene assigned. MetaNetX MNXR96788.
- 1-dodecanoyl-sn-glycerol 3-phosphate + Dodecanoyl-ACP (n-C12:0ACP) → Acyl carrier protein + 1,2-didodecanoyl-sn-glycerol 3-phosphate in the cytosol. 1-tetradecanoyl-sn-glycerol 3-phosphate O-acyltransferase (n-C12:0) (EC 2.3.1.51), encoded by TOT_020000716-t26_1-p1. MetaNetX MNXR95558.
- CTP + H+ + 1,2-didodecanoyl-sn-glycerol 3-phosphate → CDP-1,2-didodecanoylglycerol + Diphosphate in the cytosol. CDP-diacylglycerol synthetase (n-C12:0) (EC 2.7.7.41), encoded by TOT_040000880-t26_1-p1. MetaNetX MNXR97154.
- 1-tetradecanoyl-sn-glycerol 3-phosphate + Myristoyl-ACP (n-C14:0ACP) → Acyl carrier protein + 1,2-ditetradecanoyl-sn-glycerol 3-phosphate in the cytosol. 1-tetradecanoyl-sn-glycerol 3-phosphate O-acyltransferase (n-C14:0) (EC 2.3.1.51), encoded by TOT_020000716-t26_1-p1. MetaNetX MNXR95559.
- CTP + H+ + 1,2-ditetradecanoyl-sn-glycerol 3-phosphate → CDP-1,2-ditetradecanoylglycerol + Diphosphate in the cytosol. CDP-diacylglycerol synthetase (n-C14:0) (EC 2.7.7.41), encoded by TOT_040000880-t26_1-p1. MetaNetX MNXR97155.
- 1-hexadecanoyl-sn-glycerol 3-phosphate + Palmitoyl-ACP (n-C16:0ACP) → Acyl carrier protein + 1,2-dihexadecanoyl-sn-glycerol 3-phosphate in the cytosol. 1-hexadecanoyl-sn-glycerol 3-phosphate O-acyltransferase (n-C16:0) (EC 2.3.1.51), encoded by TOT_020000716-t26_1-p1. MetaNetX MNXR95561.
- CTP + H+ + 1,2-dihexadecanoyl-sn-glycerol 3-phosphate → CDP-1,2-dihexadecanoylglycerol + Diphosphate in the cytosol. CDP-diacylglycerol synthetase (n-C16:0) (EC 2.7.7.41), encoded by TOT_040000880-t26_1-p1. MetaNetX MNXR97157.
- 1-octadec-11-enoyl-sn-glycerol 3-phosphate + Cis-octadec-11-enoyl-[acyl-carrier protein] (n-C18:1) → Acyl carrier protein + 1,2-dioctadec-11-enoyl-sn-glycerol 3-phosphate in the cytosol. 1-octadec-7-enoyl-sn-glycerol 3-phosphate O-acyltransferase (n-C18:1) (EC 2.3.1.51), encoded by TOT_020000716-t26_1-p1. MetaNetX MNXR95567.
- CTP + H+ + 1,2-dioctadec-11-enoyl-sn-glycerol 3-phosphate → CDP-1,2-dioctadec-11-enoylglycerol + Diphosphate in the cytosol. CDP-diacylglycerol synthetase (n-C18:1) (EC 2.7.7.41), encoded by TOT_040000880-t26_1-p1. MetaNetX MNXR97161.
- Sn-Glycero-3-phosphocholine + H2O → Choline + Glycerol 3-phosphate + H+ in the cytosol. Glycerophosphodiester phosphodiesterase (Glycerophosphocholine) (EC 3.1.4.46, 3.1.4.2), encoded by TOT_010000614-t26_1-p1. Rhea 16061, 16063; KEGG R01030; MetaNetX MNXR100410.
- Glycerol 3-phosphate + Menaquinone 7 → Dihydroxyacetone phosphate + Menaquinol 7 in the cytosol. Glycerol 3 phosphate dehydrogenase  menaquinone 7, encoded by TOT_030000139-t26_1-p1. MetaNetX MNXR99879.
- Dihydroxyacetone phosphate + H+ + NADH → Glycerol 3-phosphate + NAD+ in the cytosol. Glycerol 3 phosphate dehydrogenase  NAD (EC 1.1.1.94, 1.1.1.8), encoded by TOT_010001237-t26_1-p1. Rhea 11095, 11092; KEGG R00842; MetaNetX MNXR99876.
- H+ + Phosphatidylserine (dioctadecanoyl, n-C18:0) → CO2 + Phosphatidylethanolamine (dioctadecanoyl, n-C18:0) in the cytosol. Phosphatidylserine decarboxylase (n-C18:0) (EC 4.1.1.65), encoded by TOT_010001371-t26_1-p1. MetaNetX MNXR103234.
- 1-hexadecanoyl-sn-glycerol 3-phosphate + 10methyl stearyoyl-ACP → Acyl carrier protein + 1,2-sn-glycerol 3-phosphate in the cytosol. AGPAT160190, encoded by TOT_020000716-t26_1-p1. MetaNetX MNXR95563.
- CTP + H+ + 1,2-sn-glycerol 3-phosphate → Cdp diacylglycerol (C16:0, C19:0) + Diphosphate in the cytosol. CDP-diacylglycerol synthetase (C16:0, C19:0), encoded by TOT_040000880-t26_1-p1. MetaNetX MNXR97158.